Reactions with no subsystem in an organism or community that the file does not name (part 1 of 3)
Subsystem of Ochrobactrum_SEED_model (davidarturolr/BCOM4102), a genome-scale metabolic model of an organism or community that the file does not name. It holds 350 reactions and 219 genes.

- H2O + N-Acyl-L-aspartate <=> L-Aspartate + Carboxylic acid in the cytosol_0. N-Acyl-L-aspartate amidohydrolase (EC 3.5.1.15), encoded by fig|6666666.757262.peg.1876.
- H2O + gly-asp-L <=> Glycine + L-Aspartate in the cytosol_0. aminopeptidase (EC 3.4.13.18), encoded by fig|6666666.757262.peg.1699 or fig|6666666.757262.peg.1029 or fig|6666666.757262.peg.963 or fig|6666666.757262.peg.313.
- H2O + Gly-Phe <=> Glycine + L-Phenylalanine in the cytosol_0. Gly-Phe aminopeptidase (EC 3.4.11.2), encoded by fig|6666666.757262.peg.1699 or fig|6666666.757262.peg.1029 or fig|6666666.757262.peg.963 or fig|6666666.757262.peg.313.
- H2O + L-alanylglycine <=> Glycine + L-Alanine in the cytosol_0. aminopeptidase (EC 3.4.13.18), encoded by fig|6666666.757262.peg.1699 or fig|6666666.757262.peg.1029 or fig|6666666.757262.peg.963 or fig|6666666.757262.peg.313.
- H2O + Gly-Tyr <=> Glycine + L-Tyrosine in the cytosol_0. Gly-Try aminopeptidase (EC 3.4.11.2), encoded by fig|6666666.757262.peg.1699 or fig|6666666.757262.peg.1029 or fig|6666666.757262.peg.963 or fig|6666666.757262.peg.313.
- H2O + Gly-Gln <=> Glycine + L-Glutamine in the cytosol_0. aminopeptidase (EC 3.4.13.18), encoded by fig|6666666.757262.peg.1699 or fig|6666666.757262.peg.1029 or fig|6666666.757262.peg.963 or fig|6666666.757262.peg.313.
- H2O + Gly-Cys <=> Glycine + L-Cysteine in the cytosol_0. Gly-Cys aminopeptidase (EC 3.4.11.2), encoded by fig|6666666.757262.peg.1699 or fig|6666666.757262.peg.1029 or fig|6666666.757262.peg.963 or fig|6666666.757262.peg.313.
- H2O + gly-glu-L <=> L-Glutamate + Glycine in the cytosol_0. methionyl aminopeptidase, encoded by fig|6666666.757262.peg.1699 or fig|6666666.757262.peg.1029 or fig|6666666.757262.peg.963 or fig|6666666.757262.peg.313.
- ATP + L-Glutamate + 10-Formyltetrahydrofolate => ADP + Phosphate + H+ + 10-Formyl-THF-L-glutamate in the cytosol_0. 10-Formyltetrahydrofolate:L-glutamate ligase (ADP-forming) (EC 6.3.2.12, 6.3.2.17), encoded by fig|6666666.757262.peg.227 and fig|6666666.757262.peg.227.
- H2O + ala-L-glu-L <=> L-Glutamate + L-Alanine in the cytosol_0. methionyl aminopeptidase, encoded by fig|6666666.757262.peg.1699 or fig|6666666.757262.peg.1029 or fig|6666666.757262.peg.963 or fig|6666666.757262.peg.313.
- 2-Oxoglutarate + 4-Hydroxy-L-glutamate <=> L-Glutamate + 4-Hydroxy-2-oxoglutarate in the cytosol_0. 4-Hydroxy-L-glutamate:2-oxoglutarate aminotransferase (EC 2.6.1.23), encoded by fig|6666666.757262.peg.1693 or fig|6666666.757262.peg.1905 or fig|6666666.757262.peg.647 or fig|6666666.757262.peg.1252 or fig|6666666.757262.peg.271.
- ATP + L-Glutamate + H+ <=> ADP + L-Glutamyl 1-phosphate in the cytosol_0. ATP:L-glutamate 1-phosphotransferase (EC 2.7.2.13), encoded by fig|6666666.757262.peg.2319.
- 0.00309647 ACP + Protein biosynthesis + 0.50987 Glycine + 0.00309647 Fe2+ + 0.120677 L-Tyrosine + 0.179456 L-Serine + 0.0792636 L-Histidine + 0.00309647 10-Formyltetrahydrofolate + 0.00309647 Putrescine + RNA transcription + 0.219088 L-Glutamine + 0.219088 L-Glutamate + 0.0160207 TTP + 0.0160207 dATP + 0.00309647 Heme + 0.010648 Stearoylcardiolipin (B. subtilis) + 0.154519 L-Phenylalanine + 0.00309647 Calomide + 0.246697 L-Arginine + 0.135407 GTP + 0.010648 Isoheptadecanoylcardiolipin (B. subtilis) + 0.00309647 K+ + 0.010648 Dianteisoheptadecanoylphosphatidylglycerol + 0.0250106 core oligosaccharide lipid A + 0.00309647 TPP + 0.00309647 Mn2+ + 0.00309647 fe3 + 0.010648 Diisoheptadecanoylphosphatidylglycerol + 0.00309647 Menaquinone 8 + 0.010648 Diisoheptadecanoylphosphatidylethanolamine + 0.0160207 dGTP + 0.0160207 dCTP + 0.010648 Phosphatidylglycerol dioctadecanoyl + 0.00309647 Zn2+ + 0.00309647 CoA + 0.0472019 L-Tryptophan + DNA replication + 0.00309647 Cl- + 0.00309647 5-Methyltetrahydrofolate + 0.211073 L-Threonine + 0.184355 L-Proline + 0.00309647 Riboflavin + 0.00309647 Cu2+ + 0.010648 Anteisoheptadecanoylcardiolipin (B. subtilis) + 0.00309647 NAD + 0.00309647 2-Demethylmenaquinone 8 + 0.427934 L-Alanine + 0.00309647 GSH + 0.00309647 Sulfate + 0.010648 Dianteisoheptadecanoylphosphatidylethanolamine + 0.00309647 NADP + 0.0761465 L-Cysteine + 0.00309647 S-Adenosyl-L-methionine + 0.0250106 Peptidoglycan polymer (n subunits) + 0.0908319 UTP + 0.375389 L-Leucine + 0.00309647 Ca2+ + 0.00309647 Pyridoxal phosphate + 40.1102 ATP + 0.0250106 Bactoprenyl diphosphate + 0.010648 phosphatidylethanolamine dioctadecanoyl + 0.00309647 Tetrahydrofolate + 0.200831 L-Aspartate + 0.352233 L-Valine + 0.127801 L-Methionine + 0.00309647 Spermidine + 35.5403 H2O + 0.241799 L-Isoleucine + 0.285438 L-Lysine + 0.00309647 Siroheme + 0.200831 L-Asparagine + 0.00309647 Ubiquinone-8 + 0.00309647 FAD + 0.00309647 Co2+ + 0.0841036 CTP + 0.00309647 Mg => 0.484601 PPi + 0.00309647 Dimethylbenzimidazole + 40 ADP + 0.00309647 apo-ACP + 40 H+ + 39.9969 Phosphate + Biomass + 0.00309647 Cobinamide + 0.0250106 Peptidoglycan polymer (n-1 subunits) in the cytosol_0. GramNegativeBiomass auto biomass, no gene assigned.
- Undecaprenyl-diphospho-N-acetylmuramoyl--N-acetylglucosamine-L-ala-D-glu-meso-2-6-diaminopimeloyl-D-ala-D-ala + Peptidoglycan polymer (n-1 subunits) <=> Bactoprenyl diphosphate + Peptidoglycan polymer (n subunits) in the cytosol_0. Peptidoglycan subunit synthesis, encoded by fig|6666666.757262.peg.934 or fig|6666666.757262.peg.447 or fig|6666666.757262.peg.1544.
- H2O + ala-L-Thr-L <=> L-Alanine + L-Threonine in the cytosol_0. methionyl aminopeptidase, encoded by fig|6666666.757262.peg.1699 or fig|6666666.757262.peg.1029 or fig|6666666.757262.peg.963 or fig|6666666.757262.peg.313.
- H2O + Ala-Gln <=> L-Alanine + L-Glutamine in the cytosol_0. aminopeptidase (EC 3.4.13.18), encoded by fig|6666666.757262.peg.1699 or fig|6666666.757262.peg.1029 or fig|6666666.757262.peg.963 or fig|6666666.757262.peg.313.
- H2O + ala-L-asp-L <=> L-Alanine + L-Aspartate in the cytosol_0. aminopeptidase (EC 3.4.13.18), encoded by fig|6666666.757262.peg.1699 or fig|6666666.757262.peg.1029 or fig|6666666.757262.peg.963 or fig|6666666.757262.peg.313.
- H2O + Ala-His <=> L-Alanine + L-Histidine in the cytosol_0. aminopeptidase (EC 3.4.13.18), encoded by fig|6666666.757262.peg.1699 or fig|6666666.757262.peg.1029 or fig|6666666.757262.peg.963 or fig|6666666.757262.peg.313.
- H2O + H+ + met-L-ala-L <=> L-Alanine + L-Methionine in the cytosol_0. methionyl aminopeptidase, encoded by fig|6666666.757262.peg.1699 or fig|6666666.757262.peg.1029 or fig|6666666.757262.peg.963 or fig|6666666.757262.peg.313.
- H2O + Gly-Met <=> Glycine + L-Methionine in the cytosol_0. aminopeptidase (EC 3.4.13.18), encoded by fig|6666666.757262.peg.1699 or fig|6666666.757262.peg.1029 or fig|6666666.757262.peg.963 or fig|6666666.757262.peg.313.
- H2O + Gly-Leu <=> Glycine + L-Leucine in the cytosol_0. Gly-Leu aminopeptidase (EC 3.4.11.2), encoded by fig|6666666.757262.peg.1699 or fig|6666666.757262.peg.1029 or fig|6666666.757262.peg.963 or fig|6666666.757262.peg.313.
- H2O + Glycodeoxycholate <=> Glycine + Deoxycholate in the cytosol_0. Glycodeoxycholate amidohydrolase (EC 3.5.1.24), encoded by fig|6666666.757262.peg.1545.
- H2O + gly-asn-L <=> Glycine + L-Asparagine in the cytosol_0. methionyl aminopeptidase, encoded by fig|6666666.757262.peg.1699 or fig|6666666.757262.peg.1029 or fig|6666666.757262.peg.963 or fig|6666666.757262.peg.313.
- H2O + Taurodeoxycholate <=> Taurine + Deoxycholate in the cytosol_0. Taurodeoxycholate amidohydrolase (EC 3.5.1.24), encoded by fig|6666666.757262.peg.1545.
- H2O + H+ + N(alpha)-Benzyloxycarbonyl-L-leucine <=> CO2 + L-Leucine + Phenylcarbinol in the cytosol_0. N(alpha)-Benzyloxycarbonyl-L-leucine urethanehydrolase (EC 3.5.1.64), encoded by fig|6666666.757262.peg.2077.
- Acetyl-CoA + L-Histidine <=> CoA + H+ + N-Acetyl-L-histidine in the cytosol_0. Acetyl-CoA:L-histidine N-acetyltransferase (EC 2.3.1.33), encoded by fig|6666666.757262.peg.648.
- H2O + 2 NAD + L-Histidinol <=> 2 NADH + 3 H+ + L-Histidine in the cytosol_0. L-Histidinol:NAD+ oxidoreductase (EC 1.1.1.23), encoded by fig|6666666.757262.peg.578.
- ATP + L-Tyrosine + L-Cysteine + 1-deoxy-D-xylulose5-phosphate => H2O + CO2 + PPi + AMP + L-Alanine + 2 H+ + 4-Methyl-5--2-phosphoethyl-thiazole + 4-Hydroxy-benzylalcohol in the cytosol_0. thiazole phosphate synthesis, encoded by unknown genes and fig|6666666.757262.peg.1535 and unknown genes and fig|6666666.757262.peg.542.
- Succinate + H+ + Cystathionine <=> L-Cysteine + O-Succinyl-L-homoserine in the cytosol_0. O-Succinyl-L-homoserine succinate-lyase (adding cysteine) (EC 2.5.1.48), encoded by fig|6666666.757262.peg.601.
- H2O + Steryl ester <=> Carboxylic acid + H+ + Sterol in the cytosol_0. Steryl-ester acylhydrolase (EC 3.1.1.13), encoded by fig|6666666.757262.peg.259.
- H2O + Acyl-CoA <=> CoA + Carboxylic acid + 2 H+ in the cytosol_0. Acyl-CoA hydrolase (EC 3.1.2.18, 3.1.2.19, 3.1.2.20), encoded by fig|6666666.757262.peg.1920.
- H2O + Amide <=> NH3 + Carboxylic acid in the cytosol_0. rxn07056 (EC 3.5.1.1, 3.5.1.12, 3.5.1.19), encoded by fig|6666666.757262.peg.1880 or fig|6666666.757262.peg.36 or fig|6666666.757262.peg.777.
- ATP + CoA + fa6 => PPi + AMP + fa6coa in the cytosol_0. FACOAL160(ISO) (EC 6.2.1.3), encoded by fig|6666666.757262.peg.914 or fig|6666666.757262.peg.611.
- CoA + 2 H+ + 14-methyl-pentadecanoyl-ACP <=> fa6coa + ACP in the cytosol_0. 14-methyl-pentadecanoyl-ACP:[acyl-carrier-protein] transferase (EC 2.3.1.0), encoded by fig|6666666.757262.peg.807.
- CoA + Myristoyl-ACP <=> Myristoyl-CoA + ACP in the cytosol_0. Acyl carrier protein acetyltransferase, encoded by fig|6666666.757262.peg.807.
- CoA + H+ + Octodecanoyl-ACP <=> strcoa + ACP in the cytosol_0. stearyl-ACP:[acyl-carrier-protein] transferase (EC 2.3.1.3), encoded by fig|6666666.757262.peg.807.
- CoA + 2 H+ + 13-methyl-tetra-decanoyl-ACP <=> fa3coa + ACP in the cytosol_0. 13-methyl-tetra-decanoyl-ACP:[acyl-carrier-protein] transferase (EC 2.3.1.0), encoded by fig|6666666.757262.peg.807.
- 2-Methylbutyryl-CoA + ACP <=> CoA + H+ + 2-methylbutyryl-ACP in the cytosol_0. 2-methylbutanoyl-CoA:[acyl-carrier-protein] transferase (EC 2.3.1.0), encoded by fig|6666666.757262.peg.807.
- Malonyl-acyl-carrierprotein- + 2-methylbutyryl-ACP => CO2 + ACP + 4-methyl-3-oxo-hexanoyl-ACP in the cytosol_0. 4-methyl-3-oxo-hexanoyl-ACP:malonyl-[acyl-carrier-protein] C-acyltransferase (decarboxylating) (EC 2.3.1.0), encoded by fig|6666666.757262.peg.1106 and (fig|6666666.757262.peg.810 or fig|6666666.757262.peg.1269).
- Isobutyryl-CoA + ACP <=> CoA + H+ + isobutyryl-ACP in the cytosol_0. 2-methylpropionyl-CoA:[acyl-carrier-protein] transferase (EC 2.3.1.0), encoded by fig|6666666.757262.peg.807.
- Malonyl-acyl-carrierprotein- + isobutyryl-ACP => CO2 + ACP + 4-methyl-3-oxo-pentanoyl-ACP in the cytosol_0. 2-methylpropionyl-ACP:malonyl-[acyl-carrier-protein] C-acyltransferase (decarboxylating) (EC 2.3.1.0), encoded by fig|6666666.757262.peg.1106 and (fig|6666666.757262.peg.810 or fig|6666666.757262.peg.1269).
- CoA + 2 H+ + 14-methyl-hexa-decanoyl-ACP <=> fa12coa + ACP in the cytosol_0. 14-methyl-hexa-decanoyl-ACP:[acyl-carrier-protein] transferase (EC 2.3.1.0), encoded by fig|6666666.757262.peg.807.
- fa12coa + Glycerol-3-phosphate => CoA + 1-anteisoheptadecanoyl-sn-glycerol 3-phosphate in the cytosol_0. anteisoheptadecanoyl-glycerol-3-phosphate O-acyltransferase (EC 2.3.1.15), encoded by unknown gene.
- 1-anteisoheptadecanoyl-sn-glycerol 3-phosphate + fa12coa => 1,2-dianteisoheptadecanoyl-sn-glycerol 3-phosphate + CoA + H+ in the cytosol_0. anteisoheptadecanoyl-1-acylglycerol-3-phosphate O-acyltransferase (EC 2.3.1.51), encoded by unknown gene.
- ATP + 1,2-Dianteisoheptadecanoyl-sn-glycerol <=> ADP + 1,2-dianteisoheptadecanoyl-sn-glycerol 3-phosphate in the cytosol_0. anteisoheptadecanoyl-Diacylglycerol kinase (EC 2.7.1.107), encoded by fig|6666666.757262.peg.1503.
- CTP + 1,2-dianteisoheptadecanoyl-sn-glycerol 3-phosphate <=> PPi + H+ + CDP-1,2-dianteisoheptadecanoylglycerol in the cytosol_0. anteisoheptadecanoyl-phosphatidate cytidylyltransferase (EC 2.7.7.41), encoded by fig|6666666.757262.peg.1301.
- L-Serine + CDP-1,2-dianteisoheptadecanoylglycerol => CMP + 2 H+ + Dianteisoheptadecanoylphosphatidylserine in the cytosol_0. anteisoheptadecanoyl-CDPdiacylglycerol-serine O-phosphatidyltransferase (EC 2.7.8.8), encoded by fig|6666666.757262.peg.794.
- 2 H+ + Dianteisoheptadecanoylphosphatidylserine <=> CO2 + Dianteisoheptadecanoylphosphatidylethanolamine in the cytosol_0. anteisoheptadecanoyl-phosphatidylserine decarboxylase (EC 4.1.1.65), encoded by fig|6666666.757262.peg.793.
- Glycerol-3-phosphate + CDP-1,2-dianteisoheptadecanoylglycerol <=> CMP + Dianteisoheptadecanoylphosphatidylglycerophosphate in the cytosol_0. anteisoheptadecanoyl-CDPdiacylglycerol:sn-glycerol-3-phosphate 3-phosphatidyltransferase (EC 2.7.8.5), encoded by fig|6666666.757262.peg.1039.
- H2O + Dianteisoheptadecanoylphosphatidylglycerophosphate => Phosphate + Dianteisoheptadecanoylphosphatidylglycerol + H+ in the cytosol_0. anteisoheptadecanoyl-Phosphatidylglycerophosphate phosphohydrolase (EC 3.1.3.27), encoded by unknown gene.
- 2 Dianteisoheptadecanoylphosphatidylglycerol => Anteisoheptadecanoylcardiolipin (B. subtilis) + Glycerol in the cytosol_0. anteisoheptadecanoyl-cardiolipin synthase, encoded by unknown gene.
- H2O + Glycerophosphoglycerol <=> H+ + Glycerol-3-phosphate + Glycerol in the cytosol_0. Glycerophosphodiester phosphodiesterase (Glycerophosphoglycerol) (EC 3.1.4.46), encoded by fig|6666666.757262.peg.1293.
- Glycerol-3-phosphate + CDP-1,2-diisopentadecanoylglycerol <=> CMP + Diisopentadecanoylphosphatidylglycerophosphate in the cytosol_0. isopentadecanoyl-CDPdiacylglycerol:sn-glycerol-3-phosphate 3-phosphatidyltransferase (EC 2.7.8.5), encoded by fig|6666666.757262.peg.1039.
- H2O + 2-dodecanoyl-sn-glycerol 3-phosphate <=> 2 H+ + Glycerol-3-phosphate + ddca in the cytosol_0. Lysophospholipase L2 (2-acylglycerophosphotidate, n-C12:0) (EC 3.1.1.5), encoded by fig|6666666.757262.peg.1868.
- H2O + 1-dodecanoyl-sn-glycerol 3-phosphate <=> H+ + Glycerol-3-phosphate + ddca in the cytosol_0. Lysophospholipase L1 (2-acylglycerophosphotidate, n-C12:0) (periplasm) (EC 3.1.1.5), encoded by fig|6666666.757262.peg.1868.
- H2O + 2-octadec-11-enoyl-sn-glycerol 3-phosphate <=> 2 H+ + Glycerol-3-phosphate + octadecenoate in the cytosol_0. Lysophospholipase L2 (2-acylglycerophosphotidate, n-C18:1) (EC 3.1.1.5), encoded by fig|6666666.757262.peg.1868.
- H2O + 1-octadec-11-enoyl-sn-glycerol 3-phosphate <=> 2 H+ + Glycerol-3-phosphate + octadecenoate in the cytosol_0. Lysophospholipase L1 (2-acylglycerophosphotidate, n-C18:1) (periplasm) (EC 3.1.1.5), encoded by fig|6666666.757262.peg.1868.
- Glycerol-3-phosphate + CDP-1,2-dianteisopentadecanoylglycerol <=> CMP + Dianteisopentadecanoylphosphatidylglycerophosphate in the cytosol_0. anteisopentadecanoyl-CDPdiacylglycerol:sn-glycerol-3-phosphate 3-phosphatidyltransferase (EC 2.7.8.5), encoded by fig|6666666.757262.peg.1039.
- H2O + 1-hexadecanoyl-sn-glycerol 3-phosphate <=> 2 H+ + Glycerol-3-phosphate + Palmitate in the cytosol_0. Lysophospholipase L1 (2-acylglycerophosphotidate, n-C16:0) (periplasm) (EC 3.1.1.5), encoded by fig|6666666.757262.peg.1868.
- Glycerol-3-phosphate + CDP-1,2-dihexadecanoylglycerol <=> CMP + Phosphatidylglycerophosphate dihexadecanoyl in the cytosol_0. Phosphatidylglycerol synthase (n-C16:0) (EC 2.7.8.5), encoded by fig|6666666.757262.peg.1039.
- Glycerol-3-phosphate + CDP-1,2-dioctadec-11-enoylglycerol <=> CMP + Phosphatidylglycerophosphate dioctadec-11-enoyl in the cytosol_0. Phosphatidylglycerol synthase (n-C18:1) (EC 2.7.8.5), encoded by fig|6666666.757262.peg.1039.
- H2O + 2-octadecanoyl-sn-glycerol 3-phosphate <=> 2 H+ + Glycerol-3-phosphate + ocdca in the cytosol_0. Lysophospholipase L2 (2-acylglycerophosphotidate, n-C18:0) (EC 3.1.1.5), encoded by fig|6666666.757262.peg.1868.
- H2O + 1-octadecanoyl-sn-glycerol 3-phosphate <=> H+ + Glycerol-3-phosphate + ocdca in the cytosol_0. Lysophospholipase L1 (2-acylglycerophosphotidate, n-C18:0) (periplasm) (EC 3.1.1.5), encoded by fig|6666666.757262.peg.1868.
- Glycerol-3-phosphate + CDP-1,2-diisohexadecanoylglycerol <=> CMP + Diisohexadecanoylphosphatidylglycerophosphate in the cytosol_0. isohexadecanoyl-CDPdiacylglycerol:sn-glycerol-3-phosphate 3-phosphatidyltransferase (EC 2.7.8.5), encoded by fig|6666666.757262.peg.1039.
- H2O + 2-hexadec-9-enoyl-sn-glycerol 3-phosphate <=> 2 H+ + Glycerol-3-phosphate + hexadecenoate in the cytosol_0. Lysophospholipase L2 (2-acylglycerophosphotidate, n-C16:1) (EC 3.1.1.5), encoded by fig|6666666.757262.peg.1868.
- Glycerol-3-phosphate + Menaquinone 8 => Glycerone-phosphate + Menaquinol 8 in the cytosol_0. glycerol-3-phosphate dehydrogenase (menaquinone-8) (EC 1.1.99.5), encoded by fig|6666666.757262.peg.527.
- Fumarate + Menaquinol 8 <=> Succinate + Menaquinone 8 in the cytosol_0. fumarate reductase (EC 1.3.99.1), encoded by fig|6666666.757262.peg.104 or (fig|6666666.757262.peg.106 and unknown gene and fig|6666666.757262.peg.105 and unknown genes or (fig|6666666.757262.peg.104 and fig|6666666.757262.peg.103).
- Fumarate + 2-Demethylmenaquinol 8 <=> Succinate + 2-Demethylmenaquinone 8 in the cytosol_0. fumarate reductase (EC 1.3.99.1), encoded by fig|6666666.757262.peg.104 or (unknown gene and fig|6666666.757262.peg.106 and unknown gene and fig|6666666.757262.peg.105 and unknown genes or (fig|6666666.757262.peg.104 and fig|6666666.757262.peg.103).
- S-Adenosyl-L-methionine + 2-Demethylmenaquinone 8 => S-Adenosyl-homocysteine + Menaquinone 8 + H+ in the cytosol_0. S-adenosylmethione:2-demethylmenaquinone methyltransferase, encoded by unknown gene.
- S-Adenosyl-L-methionine + Calmodulin L-lysine <=> S-Adenosyl-homocysteine + H+ + Calmodulin N6-methyl-L-lysine in the cytosol_0. S-Adenosyl-L-methionine:calmodulin-L-lysine N6-methyltransferase (EC 2.1.1.60), encoded by fig|6666666.757262.peg.12.
- S-Adenosyl-L-methionine + trans-Aconitate <=> S-Adenosyl-homocysteine + (E)-3-(Methoxycarbonyl)pent-2-enedioate in the cytosol_0. S adenosyl L methionine E prop 1 ene 1 2 3 tricarboxylate 2 O methyltransferase (EC 2.1.1.144), encoded by fig|6666666.757262.peg.1866.
- H+ + Menaquinone 7 + S-Adenosyl-homocysteine => S-Adenosyl-L-methionine + 2dmmq7 in the cytosol_0. S-adenosylmethione:2-demthylmenaquinone methyltransferase (menaquinone 7), encoded by unknown gene.
- H+ + NADH + 2dmmq7 + PPi + CO2 => all-trans-Heptaprenyl diphosphate + NAD + 1-4-Dihydroxy-2-naphthoate in the cytosol_0. 1 4 dihydroxy 2 naphthoate octaprenyltransferase, encoded by unknown gene.
- Succinylbenzoyl-CoA <=> CoA + 1-4-Dihydroxy-2-naphthoate in the cytosol_0. O-Succinylbenzoyl-CoA 1,4-dihydroxy-2-naphthoate-lyase (EC 4.1.3.36), encoded by fig|6666666.757262.peg.364.
- all-trans-Heptaprenyl diphosphate + Isopentenyldiphosphate => PPi + H+ + Farnesylfarnesylgeraniol in the cytosol_0. rxn12008 (EC 2.5.1.-), encoded by unknown gene.
- L-Lactate + Menaquinone 8 => Pyruvate + Menaquinol 8 in the cytosol_0. L-Lactate dehydrogenase (menaquinone) (EC 1.1.2.3), encoded by fig|6666666.757262.peg.2066.
- TPP + ALCTT <=> Pyruvate + 2-Hydroxyethyl-ThPP in the cytosol_0. 2-Acetolactate pyruvate-lyase (carboxylating) (EC 2.2.1.6), encoded by fig|6666666.757262.peg.1795 and fig|6666666.757262.peg.1796.
- CO2 + SHCHC + Pyruvate => Isochorismate + H+ + 2-Oxoglutarate in the cytosol_0. menaquinone biosynthesis protein related (EC 2.5.1.64, 4.1.1.71, 4.1.3.-), encoded by unknown gene.
- 2-Oxoglutarate + H+ + Lipoamide <=> CO2 + S-Succinyldihydrolipoamide in the cytosol_0. 2 oxoglutarate dihydrolipoyllysine residue succinyltransferase lipoyllysine 2 oxidoreductase decarboxylating acceptor succinylating (EC 1.2.4.2), encoded by fig|6666666.757262.peg.209.
- 2-Oxobutyrate + 2-Hydroxyethyl-ThPP <=> TPP + 2-Aceto-2-hydroxybutanoate in the cytosol_0. (S)-2-Aceto-2-hydroxybutanoate pyruvate-lyase (carboxylating) (EC 2.2.1.6), encoded by fig|6666666.757262.peg.1796 and fig|6666666.757262.peg.1795.
- Glycerol-3-phosphate + CDP-1,2-dioctadecanoylglycerol <=> CMP + Phosphatidylglycerophosphate dioctadecanoyl in the cytosol_0. Phosphatidylglycerol synthase (n-C18:0) (EC 2.7.8.5), encoded by fig|6666666.757262.peg.1039.
- H2O + 2-hexadecanoyl-sn-glycerol 3-phosphate <=> 2 H+ + Glycerol-3-phosphate + Palmitate in the cytosol_0. Lysophospholipase L2 (2-acylglycerophosphotidate, n-C16:0) (EC 3.1.1.5), encoded by fig|6666666.757262.peg.1868.
- Glycerol-3-phosphate + CDP-1,2-ditetradec-7-enoylglycerol <=> CMP + Phosphatidylglycerophosphate ditetradec-7-enoyl in the cytosol_0. Phosphatidylglycerol synthase (n-C14:1) (EC 2.7.8.5), encoded by fig|6666666.757262.peg.1039.
- H2O + 2-tetradecanoyl-sn-glycerol 3-phosphate <=> 2 H+ + Glycerol-3-phosphate + Myristic acid in the cytosol_0. Lysophospholipase L2 (2-acylglycerophosphotidate, n-C14:0) (EC 3.1.1.5), encoded by fig|6666666.757262.peg.1868.
- Glycerol-3-phosphate + CDP-1,2-ditetradecanoylglycerol <=> CMP + Phosphatidylglycerophosphate ditetradecanoyl in the cytosol_0. Phosphatidylglycerol synthase (n-C14:0) (EC 2.7.8.5), encoded by fig|6666666.757262.peg.1039.
- Glycerol-3-phosphate + CDP-1,2-diisoheptadecanoylglycerol <=> CMP + Diisoheptadecanoylphosphatidylglycerophosphate in the cytosol_0. isoheptadecanoyl-CDPdiacylglycerol:sn-glycerol-3-phosphate 3-phosphatidyltransferase (EC 2.7.8.5), encoded by fig|6666666.757262.peg.1039.
- Diisoheptadecanoylphosphatidylglycerophosphate + H2O => H+ + Diisoheptadecanoylphosphatidylglycerol + Phosphate in the cytosol_0. isoheptadecanoyl-Phosphatidylglycerophosphate phosphohydrolase (EC 3.1.3.27), encoded by unknown gene.
- 2 Diisoheptadecanoylphosphatidylglycerol => Isoheptadecanoylcardiolipin (B. subtilis) + Glycerol in the cytosol_0. isoheptadecanoyl-cardiolipin synthase, encoded by unknown gene.
- H2O + 1-hexadec-9-enoyl-sn-glycerol 3-phosphate <=> 2 H+ + Glycerol-3-phosphate + hexadecenoate in the cytosol_0. Lysophospholipase L1 (2-acylglycerophosphotidate, n-C16:1) (periplasm) (EC 3.1.1.5), encoded by fig|6666666.757262.peg.1868.
- Glycerol-3-phosphate + CDP-1,2-diisotetradecanoylglycerol <=> CMP + Diisotetradecanoylphosphatidylglycerophosphate in the cytosol_0. isotetradecanoyl-CDPdiacylglycerol:sn-glycerol-3-phosphate 3-phosphatidyltransferase (EC 2.7.8.5), encoded by fig|6666666.757262.peg.1039.
- H2O + 1-tetradecanoyl-sn-glycerol 3-phosphate <=> H+ + Glycerol-3-phosphate + Myristic acid in the cytosol_0. Lysophospholipase L1 (2-acylglycerophosphotidate, n-C14:0) (periplasm) (EC 3.1.1.5), encoded by fig|6666666.757262.peg.1868.
- Glycerol-3-phosphate + CDP-1,2-didodecanoylglycerol <=> CMP + Phosphatidylglycerophosphate didodecanoyl in the cytosol_0. Phosphatidylglycerol synthase (n-C12:0) (EC 2.7.8.5), encoded by fig|6666666.757262.peg.1039.
- Glycerol-3-phosphate + CDP-1,2-dihexadec-9-enoylglycerol <=> CMP + Phosphatidylglycerophosphate dihexadec-9-enoyl in the cytosol_0. Phosphatidylglycerol synthase (n-C16:1) (EC 2.7.8.5), encoded by fig|6666666.757262.peg.1039.
- fa11coa + Glycerol-3-phosphate => CoA + 1-isoheptadecanoyl-sn-glycerol 3-phosphate in the cytosol_0. isoheptadecanoyl-glycerol-3-phosphate O-acyltransferase (EC 2.3.1.15), encoded by unknown gene.
- fa11coa + 1-isoheptadecanoyl-sn-glycerol 3-phosphate => H+ + CoA + 1,2-diisoheptadecanoyl-sn-glycerol 3-phosphate in the cytosol_0. isoheptadecanoyl-1-acylglycerol-3-phosphate O-acyltransferase (EC 2.3.1.51), encoded by unknown gene.
- ATP + 1,2-Diisoheptadecanoyl-sn-glycerol <=> ADP + 1,2-diisoheptadecanoyl-sn-glycerol 3-phosphate in the cytosol_0. isoheptadecanoyl-Diacylglycerol kinase (EC 2.7.1.107), encoded by fig|6666666.757262.peg.1503.
- CTP + 1,2-diisoheptadecanoyl-sn-glycerol 3-phosphate <=> PPi + H+ + CDP-1,2-diisoheptadecanoylglycerol in the cytosol_0. isoheptadecanoyl-phosphatidate cytidylyltransferase (EC 2.7.7.41), encoded by fig|6666666.757262.peg.1301.
- L-Serine + CDP-1,2-diisoheptadecanoylglycerol => CMP + 2 H+ + Diisoheptadecanoylphosphatidylserine in the cytosol_0. isoheptadecanoyl-CDPdiacylglycerol-serine O-phosphatidyltransferase (EC 2.7.8.8), encoded by fig|6666666.757262.peg.794.
- 2 H+ + Diisoheptadecanoylphosphatidylserine <=> CO2 + Diisoheptadecanoylphosphatidylethanolamine in the cytosol_0. isoheptadecanoyl-phosphatidylserine decarboxylase (EC 4.1.1.65), encoded by fig|6666666.757262.peg.793.
- H2O + 2-Acyl-sn-glycero-3-phosphoethanolamine tetradecanoyl <=> H+ + Glycerophosphoethanolamine + Myristic acid in the cytosol_0. Lysophospholipase L2 (2-acylglycerophosphoethanolamine, n-C14:0) (EC 3.1.1.5), encoded by fig|6666666.757262.peg.1868.
- H2O + 1-Acyl-sn-glycero-3-phosphoethanolamine hexadec-9-enoyl <=> H+ + Glycerophosphoethanolamine + hexadecenoate in the cytosol_0. Lysophospholipase L1 (2-acylglycerophosphoethanolamine, n-C16:1) (periplasm) (EC 3.1.1.5), encoded by fig|6666666.757262.peg.1868.
- H2O + 2-Acyl-sn-glycero-3-phosphoethanolamine dodecanoyl <=> H+ + Glycerophosphoethanolamine + ddca in the cytosol_0. Lysophospholipase L2 (2-acylglycerophosphoethanolamine, n-C12:0) (EC 3.1.1.5), encoded by fig|6666666.757262.peg.1868.
- H2O + L-2-Lysophosphatidylethanolamine <=> H+ + Glycerophosphoethanolamine + octadecenoate in the cytosol_0. Lysophospholipase L1 (2-acylglycerophosphoethanolamine, n-C18:1) (periplasm) (EC 3.1.1.5), encoded by fig|6666666.757262.peg.1868.
- H2O + 2-Acyl-sn-glycero-3-phosphoethanolamine (n-C16:0) <=> H+ + Palmitate + Glycerophosphoethanolamine in the cytosol_0. Lysophospholipase L2 (2-acylglycerophosphoethanolamine, n-C16:0) (EC 3.1.1.5), encoded by fig|6666666.757262.peg.1868.
- H2O + 1-Acyl-sn-glycero-3-phosphoglycerol hexadecanoyl <=> H+ + Palmitate + Glycerophosphoglycerol in the cytosol_0. Lysophospholipase L1 (2-acylglycerophosphoglycerol, n-C16:0) (periplasm) (EC 3.1.1.5), encoded by fig|6666666.757262.peg.1868.
- H2O + 2-Acyl-sn-glycero-3-phosphoglycerol hexadecanoyl <=> H+ + Palmitate + Glycerophosphoglycerol in the cytosol_0. Lysophospholipase L2 (2-acylglycerophosphoglycerol, n-C16:0) (EC 3.1.1.5), encoded by fig|6666666.757262.peg.1868.
- H2O + 1-Acyl-sn-glycero-3-phosphoethanolamine hexadecanoyl <=> H+ + Palmitate + Glycerophosphoethanolamine in the cytosol_0. Lysophospholipase L1 (2-acylglycerophosphoethanolamine, n-C16:0) (periplasm) (EC 3.1.1.5), encoded by fig|6666666.757262.peg.1868.
- Palmitate + 6 H2O + 7 CO2 + 14 NADP + 8 CoA => 14 NADPH + Acetyl-CoA + 20 H+ + 7 Malonyl-CoA in the cytosol_0. b ketoacyl synthetase palmitate n C16 0, encoded by unknown gene.
- Acetyl-CoA + Carboxybiotin-carboxyl-carrier protein => Malonyl-CoA + Holo-[carboxylase] in the cytosol_0. Acetyl-CoA:carbon-dioxide ligase (ADP-forming) (EC 6.4.1.2), encoded by fig|6666666.757262.peg.228 and fig|6666666.757262.peg.151.
- Malonyl-CoA + Anthranilate <=> CoA + N-Malonylanthranilate in the cytosol_0. Malonyl-CoA:anthranilate N-malonyltransferase (EC 2.3.1.113), encoded by fig|6666666.757262.peg.2154.
- ATP + H2CO3 + Holo-[carboxylase] <=> ADP + Phosphate + H+ + Carboxybiotin-carboxyl-carrier protein in the cytosol_0. biotin-carboxyl-carrier-protein:carbon-dioxide ligase (ADP-forming) (EC 6.3.4.14), encoded by fig|6666666.757262.peg.1553 and fig|6666666.757262.peg.1552 and unknown genes.